BOFsensitivity_Pt (jdtibochab/sensitivityAnalysis): Galactoglycerolipid metabolism (part 3 of 3)
Organism: Phaeodactylum tricornutum CCAP 1055/1
298 reactions and 17 genes.

195. Galactolipid galactosyltransferase(20:5(5Z,8Z,11Z,14Z,17Z)/16:2(9Z,12Z))
   1,2-Diacyl-3-O-galactosyl-sn-glycerol(20:5(5Z,8Z,11Z,14Z,17Z)/16:1(9Z)) + 1,2-Diacyl-3-O-galactosyl-sn-glycerol(20:5(5Z,8Z,11Z,14Z,17Z)/16:2(9Z,12Z)) => 1,2-Diacyl-sn-glycerol(20:5(5Z,8Z,11Z,14Z,17Z)/16:1(9Z)) + Digalactosyl-diacylglycerol(20:5(5Z,8Z,11Z,14Z,17Z)/16:2(9Z,12Z))  (chloroplast)
   Genes: PHATRDRAFT_12884

196. Galactolipid galactosyltransferase(20:5(5Z,8Z,11Z,14Z,17Z)/16:2(9Z,12Z))
   1,2-Diacyl-3-O-galactosyl-sn-glycerol(18:1(9Z)/16:2(9Z,12Z)) + 1,2-Diacyl-3-O-galactosyl-sn-glycerol(20:5(5Z,8Z,11Z,14Z,17Z)/16:2(9Z,12Z)) => Digalactosyl-diacylglycerol(20:5(5Z,8Z,11Z,14Z,17Z)/16:2(9Z,12Z)) + 1,2-Diacyl-sn-glycerol(18:1(9Z)/16:2(9Z,12Z))  (chloroplast)
   Genes: PHATRDRAFT_12884

197. Galactolipid galactosyltransferase(20:5(5Z,8Z,11Z,14Z,17Z)/16:2(9Z,12Z))
   2 1,2-Diacyl-3-O-galactosyl-sn-glycerol(20:5(5Z,8Z,11Z,14Z,17Z)/16:2(9Z,12Z)) => Digalactosyl-diacylglycerol(20:5(5Z,8Z,11Z,14Z,17Z)/16:2(9Z,12Z)) + 1,2-Diacyl-sn-glycerol(20:5(5Z,8Z,11Z,14Z,17Z)/16:2(9Z,12Z))  (chloroplast)
   Genes: PHATRDRAFT_12884

198. Galactolipid galactosyltransferase(18:1(9Z)/16:3(6Z,9Z,12Z))
   1,2-Diacyl-3-O-galactosyl-sn-glycerol(20:5(5Z,8Z,11Z,14Z,17Z)/16:2(9Z,12Z)) + 1,2-Diacyl-3-O-galactosyl-sn-glycerol(18:1(9Z)/16:3(6Z,9Z,12Z)) => Digalactosyl-diacylglycerol(18:1(9Z)/16:3(6Z,9Z,12Z)) + 1,2-Diacyl-sn-glycerol(20:5(5Z,8Z,11Z,14Z,17Z)/16:2(9Z,12Z))  (chloroplast)
   Genes: PHATRDRAFT_12884

199. Galactolipid galactosyltransferase(20:5(5Z,8Z,11Z,14Z,17Z)/16:3(6Z,9Z,12Z))
   1,2-Diacyl-3-O-galactosyl-sn-glycerol(20:5(5Z,8Z,11Z,14Z,17Z)/16:2(9Z,12Z)) + 1,2-Diacyl-3-O-galactosyl-sn-glycerol(20:5(5Z,8Z,11Z,14Z,17Z)/16:3(6Z,9Z,12Z)) => Digalactosyl-diacylglycerol(20:5(5Z,8Z,11Z,14Z,17Z)/16:3(6Z,9Z,12Z)) + 1,2-Diacyl-sn-glycerol(20:5(5Z,8Z,11Z,14Z,17Z)/16:2(9Z,12Z))  (chloroplast)
   Genes: PHATRDRAFT_12884

200. Galactolipid acylhydrolase (MGDG)(20:5(5Z,8Z,11Z,14Z,17Z)/16:2(9Z,12Z))
   2 H2O + 1,2-Diacyl-3-O-galactosyl-sn-glycerol(20:5(5Z,8Z,11Z,14Z,17Z)/16:2(9Z,12Z)) => 2 H+ + Timnodonic acid C20:5, n-3 + Galactosylglycerol + (9Z,12Z)-hexadecadienoate  (chloroplast)
   Genes: PHATRDRAFT_46193

201. Galactolipid galactosyltransferase(18:1(9Z)/16:3(6Z,9Z,12Z))
   1,2-Diacyl-3-O-galactosyl-sn-glycerol(18:1(9Z)/16:2(9Z,12Z)) + 1,2-Diacyl-3-O-galactosyl-sn-glycerol(18:1(9Z)/16:3(6Z,9Z,12Z)) => Digalactosyl-diacylglycerol(18:1(9Z)/16:3(6Z,9Z,12Z)) + 1,2-Diacyl-sn-glycerol(18:1(9Z)/16:2(9Z,12Z))  (chloroplast)
   Genes: PHATRDRAFT_12884

202. Galactolipid acylhydrolase (MGDG)(18:1(9Z)/16:2(9Z,12Z))
   2 H2O + 1,2-Diacyl-3-O-galactosyl-sn-glycerol(18:1(9Z)/16:2(9Z,12Z)) => 2 H+ + Octadecenoate (n-C18:1) + Galactosylglycerol + (9Z,12Z)-hexadecadienoate  (chloroplast)
   Genes: PHATRDRAFT_46193

203. Galactolipid galactosyltransferase(20:5(5Z,8Z,11Z,14Z,17Z)/16:3(6Z,9Z,12Z))
   1,2-Diacyl-3-O-galactosyl-sn-glycerol(18:1(9Z)/16:3(6Z,9Z,12Z)) + 1,2-Diacyl-3-O-galactosyl-sn-glycerol(20:5(5Z,8Z,11Z,14Z,17Z)/16:3(6Z,9Z,12Z)) => Digalactosyl-diacylglycerol(20:5(5Z,8Z,11Z,14Z,17Z)/16:3(6Z,9Z,12Z)) + 1,2-Diacyl-sn-glycerol(18:1(9Z)/16:3(6Z,9Z,12Z))  (chloroplast)
   Genes: PHATRDRAFT_12884

204. Galactolipid galactosyltransferase(20:5(5Z,8Z,11Z,14Z,17Z)/16:3(6Z,9Z,12Z))
   2 1,2-Diacyl-3-O-galactosyl-sn-glycerol(20:5(5Z,8Z,11Z,14Z,17Z)/16:3(6Z,9Z,12Z)) => Digalactosyl-diacylglycerol(20:5(5Z,8Z,11Z,14Z,17Z)/16:3(6Z,9Z,12Z)) + 1,2-Diacyl-sn-glycerol(20:5(5Z,8Z,11Z,14Z,17Z)/16:3(6Z,9Z,12Z))  (chloroplast)
   Genes: PHATRDRAFT_12884

205. Galactolipid acylhydrolase (MGDG)(20:5(5Z,8Z,11Z,14Z,17Z)/16:3(6Z,9Z,12Z))
   2 H2O + 1,2-Diacyl-3-O-galactosyl-sn-glycerol(20:5(5Z,8Z,11Z,14Z,17Z)/16:3(6Z,9Z,12Z)) => 2 H+ + Timnodonic acid C20:5, n-3 + (6Z,9Z,12Z)-hexadecatrienoate (C16:3) + Galactosylglycerol  (chloroplast)
   Genes: PHATRDRAFT_46193

206. UDP-galactose-dependent DGDG synthase(20:5(5Z,8Z,11Z,14Z,17Z)/16:1(9Z))
   UDPgalactose + 1,2-Diacyl-3-O-galactosyl-sn-glycerol(20:5(5Z,8Z,11Z,14Z,17Z)/16:1(9Z)) => H+ + UDP + Digalactosyl-diacylglycerol(20:5(5Z,8Z,11Z,14Z,17Z)/16:1(9Z))  (chloroplast)
   Genes: PHATRDRAFT_11390

207. Galactolipid galactosyltransferase(16:1(9Z)/16:0)
   1,2-Diacyl-3-O-galactosyl-sn-glycerol(16:1(9Z)/16:0) + 1,2-Diacyl-3-O-galactosyl-sn-glycerol(20:5(5Z,8Z,11Z,14Z,17Z)/16:1(9Z)) => 1,2-Diacyl-sn-glycerol(20:5(5Z,8Z,11Z,14Z,17Z)/16:1(9Z)) + Digalactosyl-diacylglycerol(16:1(9Z)/16:0)  (chloroplast)
   Genes: PHATRDRAFT_12884

208. Galactolipid galactosyltransferase(16:1(9Z)/16:1(9Z))
   1,2-Diacyl-3-beta-D-galactosyl-sn-glycerol (n-C16 1) + 1,2-Diacyl-3-O-galactosyl-sn-glycerol(20:5(5Z,8Z,11Z,14Z,17Z)/16:1(9Z)) => 1,2-Diacyl-sn-glycerol(20:5(5Z,8Z,11Z,14Z,17Z)/16:1(9Z)) + Digalactosyl-diacylglycerol(n-C16 1)  (chloroplast)
   Genes: PHATRDRAFT_12884

209. Galactolipid galactosyltransferase(18:1(9Z)/16:1(9Z))
   Monogalactosyldiacylglycerol (1-(9Z)-octadecenoyl,2-(9Z)-hexadecenoyl, 18:1(9Z)/16:1(9Z)) + 1,2-Diacyl-3-O-galactosyl-sn-glycerol(20:5(5Z,8Z,11Z,14Z,17Z)/16:1(9Z)) => 1,2-Diacyl-sn-glycerol(20:5(5Z,8Z,11Z,14Z,17Z)/16:1(9Z)) + Digalactosyldiacylglycerol (1-(9Z)-octadecenoyl,2-(9Z)-hexadecenoyl, 18:1(9Z)/16:1(9Z))  (chloroplast)
   Genes: PHATRDRAFT_12884

210. Galactolipid galactosyltransferase(20:5(5Z,8Z,11Z,14Z,17Z)/16:1(9Z))
   1,2-Diacyl-3-O-galactosyl-sn-glycerol(16:1(9Z)/16:0) + 1,2-Diacyl-3-O-galactosyl-sn-glycerol(20:5(5Z,8Z,11Z,14Z,17Z)/16:1(9Z)) => 1,2-Diacyl-sn-glycerol(16:1(9Z)/16:0) + Digalactosyl-diacylglycerol(20:5(5Z,8Z,11Z,14Z,17Z)/16:1(9Z))  (chloroplast)
   Genes: PHATRDRAFT_12884

211. Galactolipid galactosyltransferase(20:5(5Z,8Z,11Z,14Z,17Z)/16:1(9Z))
   1,2-Diacyl-3-beta-D-galactosyl-sn-glycerol (n-C16 1) + 1,2-Diacyl-3-O-galactosyl-sn-glycerol(20:5(5Z,8Z,11Z,14Z,17Z)/16:1(9Z)) => 1,2-Diacyl-sn-glycerol (dihexadec-9-enoyl, n-C16:1) + Digalactosyl-diacylglycerol(20:5(5Z,8Z,11Z,14Z,17Z)/16:1(9Z))  (chloroplast)
   Genes: PHATRDRAFT_12884

212. Galactolipid galactosyltransferase(20:5(5Z,8Z,11Z,14Z,17Z)/16:1(9Z))
   Monogalactosyldiacylglycerol (1-(9Z)-octadecenoyl,2-(9Z)-hexadecenoyl, 18:1(9Z)/16:1(9Z)) + 1,2-Diacyl-3-O-galactosyl-sn-glycerol(20:5(5Z,8Z,11Z,14Z,17Z)/16:1(9Z)) => 1,2-Diacyl-sn-glycerol (1-(9Z)-octadecenoyl,2-(9Z)-hexadecenoyl, 18:1(9Z)/16:1(9Z)) + Digalactosyl-diacylglycerol(20:5(5Z,8Z,11Z,14Z,17Z)/16:1(9Z))  (chloroplast)
   Genes: PHATRDRAFT_12884

213. Galactolipid galactosyltransferase(20:5(5Z,8Z,11Z,14Z,17Z)/16:1(9Z))
   1,2-Diacyl-3-O-galactosyl-sn-glycerol(20:5(5Z,8Z,11Z,14Z,17Z)/16:0) + 1,2-Diacyl-3-O-galactosyl-sn-glycerol(20:5(5Z,8Z,11Z,14Z,17Z)/16:1(9Z)) => 1,2-Diacyl-sn-glycerol(20:5(5Z,8Z,11Z,14Z,17Z)/16:0) + Digalactosyl-diacylglycerol(20:5(5Z,8Z,11Z,14Z,17Z)/16:1(9Z))  (chloroplast)
   Genes: PHATRDRAFT_12884

214. Galactolipid galactosyltransferase(20:5(5Z,8Z,11Z,14Z,17Z)/16:1(9Z))
   2 1,2-Diacyl-3-O-galactosyl-sn-glycerol(20:5(5Z,8Z,11Z,14Z,17Z)/16:1(9Z)) => 1,2-Diacyl-sn-glycerol(20:5(5Z,8Z,11Z,14Z,17Z)/16:1(9Z)) + Digalactosyl-diacylglycerol(20:5(5Z,8Z,11Z,14Z,17Z)/16:1(9Z))  (chloroplast)
   Genes: PHATRDRAFT_12884

215. Galactolipid galactosyltransferase(18:1(9Z)/16:3(6Z,9Z,12Z))
   1,2-Diacyl-3-O-galactosyl-sn-glycerol(20:5(5Z,8Z,11Z,14Z,17Z)/16:1(9Z)) + 1,2-Diacyl-3-O-galactosyl-sn-glycerol(18:1(9Z)/16:3(6Z,9Z,12Z)) => 1,2-Diacyl-sn-glycerol(20:5(5Z,8Z,11Z,14Z,17Z)/16:1(9Z)) + Digalactosyl-diacylglycerol(18:1(9Z)/16:3(6Z,9Z,12Z))  (chloroplast)
   Genes: PHATRDRAFT_12884

216. Galactolipid acylhydrolase (MGDG)(20:5(5Z,8Z,11Z,14Z,17Z)/16:1(9Z))
   2 H2O + 1,2-Diacyl-3-O-galactosyl-sn-glycerol(20:5(5Z,8Z,11Z,14Z,17Z)/16:1(9Z)) => 2 H+ + Hexadecenoate (n-C16:1) + Timnodonic acid C20:5, n-3 + Galactosylglycerol  (chloroplast)
   Genes: PHATRDRAFT_46193

217. Galactolipid acylhydrolase (MGDG)(20:5(5Z,8Z,11Z,14Z,17Z)/16:0)
   2 H2O + 1,2-Diacyl-3-O-galactosyl-sn-glycerol(20:5(5Z,8Z,11Z,14Z,17Z)/16:0) => 2 H+ + Hexadecanoate (n-C16:0) + Timnodonic acid C20:5, n-3 + Galactosylglycerol  (chloroplast)
   Genes: PHATRDRAFT_46193

218. Galactolipid galactosyltransferase(18:1(9Z)/16:3(6Z,9Z,12Z))
   2 1,2-Diacyl-3-O-galactosyl-sn-glycerol(18:1(9Z)/16:3(6Z,9Z,12Z)) => Digalactosyl-diacylglycerol(18:1(9Z)/16:3(6Z,9Z,12Z)) + 1,2-Diacyl-sn-glycerol(18:1(9Z)/16:3(6Z,9Z,12Z))  (chloroplast)
   Genes: PHATRDRAFT_12884

219. Galactolipid acylhydrolase (MGDG)(18:1(9Z)/16:3(6Z,9Z,12Z))
   2 H2O + 1,2-Diacyl-3-O-galactosyl-sn-glycerol(18:1(9Z)/16:3(6Z,9Z,12Z)) => 2 H+ + Octadecenoate (n-C18:1) + (6Z,9Z,12Z)-hexadecatrienoate (C16:3) + Galactosylglycerol  (chloroplast)
   Genes: PHATRDRAFT_46193

220. Digalactosyldiacylglycerol synthase (18:1(9Z)/16:1(9Z))
   UDPgalactose + Monogalactosyldiacylglycerol (1-(9Z)-octadecenoyl,2-(9Z)-hexadecenoyl, 18:1(9Z)/16:1(9Z)) => H+ + UDP + Digalactosyldiacylglycerol (1-(9Z)-octadecenoyl,2-(9Z)-hexadecenoyl, 18:1(9Z)/16:1(9Z))  (chloroplast)
   Genes: PHATRDRAFT_11390

221. Galactolipid galactosyltransferase(16:1(9Z)/16:0)
   1,2-Diacyl-3-O-galactosyl-sn-glycerol(16:1(9Z)/16:0) + Monogalactosyldiacylglycerol (1-(9Z)-octadecenoyl,2-(9Z)-hexadecenoyl, 18:1(9Z)/16:1(9Z)) => 1,2-Diacyl-sn-glycerol (1-(9Z)-octadecenoyl,2-(9Z)-hexadecenoyl, 18:1(9Z)/16:1(9Z)) + Digalactosyl-diacylglycerol(16:1(9Z)/16:0)  (chloroplast)
   Genes: PHATRDRAFT_12884

222. Galactolipid galactosyltransferase(18:1(9Z)/16:1(9Z))
   1,2-Diacyl-3-O-galactosyl-sn-glycerol(16:1(9Z)/16:0) + Monogalactosyldiacylglycerol (1-(9Z)-octadecenoyl,2-(9Z)-hexadecenoyl, 18:1(9Z)/16:1(9Z)) => 1,2-Diacyl-sn-glycerol(16:1(9Z)/16:0) + Digalactosyldiacylglycerol (1-(9Z)-octadecenoyl,2-(9Z)-hexadecenoyl, 18:1(9Z)/16:1(9Z))  (chloroplast)
   Genes: PHATRDRAFT_12884

223. Galactolipid galactosyltransferase(18:1(9Z)/16:1(9Z))
   1,2-Diacyl-3-beta-D-galactosyl-sn-glycerol (n-C16 1) + Monogalactosyldiacylglycerol (1-(9Z)-octadecenoyl,2-(9Z)-hexadecenoyl, 18:1(9Z)/16:1(9Z)) => 1,2-Diacyl-sn-glycerol (dihexadec-9-enoyl, n-C16:1) + Digalactosyldiacylglycerol (1-(9Z)-octadecenoyl,2-(9Z)-hexadecenoyl, 18:1(9Z)/16:1(9Z))  (chloroplast)
   Genes: PHATRDRAFT_12884

224. Galactolipid galactosyltransferase(18:1(9Z)/16:1(9Z))
   2 Monogalactosyldiacylglycerol (1-(9Z)-octadecenoyl,2-(9Z)-hexadecenoyl, 18:1(9Z)/16:1(9Z)) => 1,2-Diacyl-sn-glycerol (1-(9Z)-octadecenoyl,2-(9Z)-hexadecenoyl, 18:1(9Z)/16:1(9Z)) + Digalactosyldiacylglycerol (1-(9Z)-octadecenoyl,2-(9Z)-hexadecenoyl, 18:1(9Z)/16:1(9Z))  (chloroplast)
   Genes: PHATRDRAFT_12884

225. Galactolipid acylhydrolase (MGDG)(18:1(9Z)/16:1(9Z))
   2 H2O + Monogalactosyldiacylglycerol (1-(9Z)-octadecenoyl,2-(9Z)-hexadecenoyl, 18:1(9Z)/16:1(9Z)) => 2 H+ + Hexadecenoate (n-C16:1) + Octadecenoate (n-C18:1) + Galactosylglycerol  (chloroplast)
   Genes: PHATRDRAFT_46193

226. Galactolipid acylhydrolase (MGDG)(16:1(9Z)/16:1(9Z))
   2 H2O + 1,2-Diacyl-3-beta-D-galactosyl-sn-glycerol (n-C16 1) => 2 H+ + 2 Hexadecenoate (n-C16:1) + Galactosylglycerol  (chloroplast)
   Genes: PHATRDRAFT_46193

227. Galactolipid acylhydrolase (MGDG)(16:1(9Z)/16:0)
   2 H2O + 1,2-Diacyl-3-O-galactosyl-sn-glycerol(16:1(9Z)/16:0) => 2 H+ + Hexadecanoate (n-C16:0) + Hexadecenoate (n-C16:1) + Galactosylglycerol  (chloroplast)
   Genes: PHATRDRAFT_46193

228. CDP-diacylglycerol synthase (16:1(9Z)/16:0) chloroplast
   H+ + CTP + 1-9-Hexadecenoyl-2-Hexadecanoyl-sn-glycerol-3-phosphate => Diphosphate + CDP-1,2-diacyl-sn-glycerol(16:1(9Z)/16:0)  (chloroplast)
   Genes: CDS1

229. 1-9-Hexadecenoyl-sn-glycerol-3-phosphate O-acyltransferase (16:1(9Z)) (ACP Substrate)
   Cis-hexadec-9-enoyl-[acyl-carrier protein] (n-C16:1) + 1-hexadec-9-enoyl-sn-glycerol 3-phosphate => Acyl carrier protein + 1,2-dihexadec-9-enoyl-sn-glycerol 3-phosphate  (chloroplast)
   Genes: PHATRDRAFT_11916

230. Phosphatidate phosphatase(16:1(9Z)/16:1(9Z)) chloroplast
   H2O + 1,2-dihexadec-9-enoyl-sn-glycerol 3-phosphate => Phosphate + 1,2-Diacyl-sn-glycerol (dihexadec-9-enoyl, n-C16:1)  (chloroplast)
   Genes: PHATRDRAFT_32083

231. 1-9-hexadecenoyl-sn-glycerol-3-phosphate O-acyltransferase (18:1(9Z)) (ACP Substrate)
   Cis-octadec-11-enoyl-[acyl-carrier protein] (n-C18:1) + 1-hexadec-9-enoyl-sn-glycerol 3-phosphate => Acyl carrier protein + 1-9-hexadecenoyl-2-9-octadecenoyl-sn-glycerol-3-phosphate  (chloroplast)
   Genes: PHATRDRAFT_11916

232. Glycerol-3-phosphate: acyl-ACP acyltransferase (18:1(9Z))
   Glycerol 3-phosphate + Cis-octadec-11-enoyl-[acyl-carrier protein] (n-C18:1) => Acyl carrier protein + 1-octadec-9-enoyl-sn-glycerol 3-phosphate  (chloroplast)
   Genes: PHATRDRAFT_3262

233. 1-octadec-9-enoyl-sn-glycerol 3-phosphateO-acyltransferase (n-C16:0) (ACP substrate)
   Palmitoyl-ACP (n-C16:0ACP) + 1-octadec-9-enoyl-sn-glycerol 3-phosphate => Acyl carrier protein + 1-(9Z)-octadecenoyl,2-hexadecanoyl-sn-glycerol 3-phosphate  (chloroplast)
   Genes: PHATRDRAFT_11916

234. Phosphatidate phosphatase (18:1(9Z)/16:0)
   H2O + 1-(9Z)-octadecenoyl,2-hexadecanoyl-sn-glycerol 3-phosphate => Phosphate + 1,2-Diacyl-sn-glycerol (1-(9Z)-octadecenoyl,2-hexadecanoyl, 18:1(9Z)/16:0)  (chloroplast)
   Genes: PHATRDRAFT_32083

235. CDP-diacylglycerol synthase (18:1(9Z)/16:0) chloroplast
   H+ + CTP + 1-(9Z)-octadecenoyl,2-hexadecanoyl-sn-glycerol 3-phosphate => Diphosphate + CDP-1-(11Z)-octadecenoyl,2-hexadecanoyl-sn-glycerol  (chloroplast)
   Genes: CDS1

236. 1-octadec-9-enoyl-sn-glycerol 3-phosphateO-acyltransferase ((9Z)-C16:1) (ACP substrate)
   Cis-hexadec-9-enoyl-[acyl-carrier protein] (n-C16:1) + 1-octadec-9-enoyl-sn-glycerol 3-phosphate => Acyl carrier protein + 1-(9Z)-octadecenoyl,2-(9Z)-hexadecenoyl-sn-glycerol 3-phosphate  (chloroplast)
   Genes: PHATRDRAFT_11916

237. Phosphatidate phosphatase (18:1(9Z)/16:1(9Z))
   H2O + 1-(9Z)-octadecenoyl,2-(9Z)-hexadecenoyl-sn-glycerol 3-phosphate => Phosphate + 1,2-Diacyl-sn-glycerol (1-(9Z)-octadecenoyl,2-(9Z)-hexadecenoyl, 18:1(9Z)/16:1(9Z))  (chloroplast)
   Genes: PHATRDRAFT_32083

238. 1-5,8,11,14,17-Eicosapentaenoyl-sn-glycerol-3-phosphate O-acyltransferase (16:0) (ACP Substrate)
   Palmitoyl-ACP (n-C16:0ACP) + 1-(5Z,8Z,11Z,14Z,17Z)-Eicosapentaenoyl-sn-glycerol-3-phosphate => Acyl carrier protein + 1-5,8,11,14,17-eicosapentaenoyl-2-hexadecanoyl-sn-glycerol-3-phosphate  (chloroplast)
   Genes: PHATRDRAFT_11916

239. Phosphatidate phosphatase(20:5(5Z,8Z,11Z,14Z,17Z)/16:0) chloroplast
   H2O + 1-5,8,11,14,17-eicosapentaenoyl-2-hexadecanoyl-sn-glycerol-3-phosphate => Phosphate + 1,2-Diacyl-sn-glycerol(20:5(5Z,8Z,11Z,14Z,17Z)/16:0)  (chloroplast)
   Genes: PHATRDRAFT_32083

240. CDP-diacylglycerol synthase (20:5(5Z,8Z,11Z,14Z,17Z)/16:0) chloroplast
   H+ + CTP + 1-5,8,11,14,17-eicosapentaenoyl-2-hexadecanoyl-sn-glycerol-3-phosphate => Diphosphate + CDP-1,2-diacyl-sn-glycerol(20:5(5Z,8Z,11Z,14Z,17Z)/16:0)  (chloroplast)
   Genes: CDS1

241. 1-5,8,11,14,17-Eicosapentaenoyl-sn-glycerol-3-phosphate O-acyltransferase (16:1(9Z)) (ACP Substrate)
   Cis-hexadec-9-enoyl-[acyl-carrier protein] (n-C16:1) + 1-(5Z,8Z,11Z,14Z,17Z)-Eicosapentaenoyl-sn-glycerol-3-phosphate => Acyl carrier protein + 1-5,8,11,14,17-eicosapentaenoyl-2-9-hexadecenoyl-sn-glycerol-3-phosphate  (chloroplast)
   Genes: PHATRDRAFT_11916

242. Phosphatidate phosphatase(20:5(5Z,8Z,11Z,14Z,17Z)/16:1(9Z)) chloroplast
   H2O + 1-5,8,11,14,17-eicosapentaenoyl-2-9-hexadecenoyl-sn-glycerol-3-phosphate => Phosphate + 1,2-Diacyl-sn-glycerol(20:5(5Z,8Z,11Z,14Z,17Z)/16:1(9Z))  (chloroplast)
   Genes: PHATRDRAFT_32083

243. Glycerol-3-digalactose galactohydrolase
   H2O + 3-(6-O-alpha-D-galactosyl-beta-D-Galactosyl)-sn-glycerol => Galactosylglycerol + D-Galactose  (cytosol)
   Genes: PHATRDRAFT_50372

244. Galactosylglycerol galactohydrolase, EC 3.2.1.22
   H2O + Galactosylglycerol => Glycerol + D-Galactose  (cytosol)
   Genes: PHATRDRAFT_45673

245. Glycerol-3-phosphate acyltransferase (C18:0), EC 2.3.1.15
   Glycerol 3-phosphate + Octadecanoyl-ACP (n-C18:0ACP) => Acyl carrier protein + 1-octadecanoyl-sn-glycerol 3-phosphate  (chloroplast)
   Genes: PHATRDRAFT_3262

246. 1-octadecanoyl-sn-glycerol-3-phosphate O-acyltransferase (16:1(9Z)) (ACP Substrate)
   Cis-hexadec-9-enoyl-[acyl-carrier protein] (n-C16:1) + 1-octadecanoyl-sn-glycerol 3-phosphate => Acyl carrier protein + 1-octadecanoyl-2-9-hexadecenoyl-sn-glycerol-3-phosphate  (chloroplast)
   Genes: PHATRDRAFT_11916

247. Monogalactosyldiacylglycerol synthase(18:0/16:1(9Z))
   UDPgalactose + 1,2-Diacyl-sn-glycerol(18:0/16:1(9Z)) => H+ + UDP + 1,2-Diacyl-3-O-galactosyl-sn-glycerol(18:0/16:1(9Z))  (chloroplast)
   Genes: PHATRDRAFT_14125 or PHATRDRAFT_54168 or PHATRDRAFT_9619

248. Galactolipid acylhydrolase (MGDG)(18:0/16:1(9Z))
   2 H2O + 1,2-Diacyl-3-O-galactosyl-sn-glycerol(18:0/16:1(9Z)) => 2 H+ + Hexadecenoate (n-C16:1) + Octadecanoate (n-C18:0) + Galactosylglycerol  (chloroplast)
   Genes: PHATRDRAFT_46193

249. Delta-12 desaturase (18:0/16:2(9Z,12Z))(MGDG sn-2)
   2 H+ + O2 + 2 Reduced ferredoxin + 1,2-Diacyl-3-O-galactosyl-sn-glycerol(18:0/16:1(9Z)) => 2 H2O + 2 Oxidized ferredoxin + 1,2-Diacyl-3-O-galactosyl-sn-glycerol(18:0/16:2(9Z,12Z))  (chloroplast)
   Genes: PTD12

250. Delta-6 desaturase (18:0/16:3(6Z,9Z,12Z))(MGDG sn-2)
   2 H+ + O2 + 2 Reduced ferredoxin + 1,2-Diacyl-3-O-galactosyl-sn-glycerol(18:0/16:2(9Z,12Z)) => 2 H2O + 2 Oxidized ferredoxin + 1,2-Diacyl-3-O-galactosyl-sn-glycerol(18:0/16:3(6Z,9Z,12Z))  (chloroplast)
   Genes: PHATRDRAFT_44622

251. Galactolipid acylhydrolase (MGDG)(18:0/16:3(6Z,9Z,12Z))
   2 H2O + 1,2-Diacyl-3-O-galactosyl-sn-glycerol(18:0/16:3(6Z,9Z,12Z)) => 2 H+ + Octadecanoate (n-C18:0) + (6Z,9Z,12Z)-hexadecatrienoate (C16:3) + Galactosylglycerol  (chloroplast)
   Genes: PHATRDRAFT_46193

252. Monogalactosyldiacylglycerol synthase(16:1(9Z)/18:1(9Z))
   UDPgalactose + 1,2-Diacyl-sn-glycerol(16:1(9Z)/18:1(9Z)) => H+ + UDP + 1,2-Diacyl-3-O-galactosyl-sn-glycerol(16:1(9Z)/18:1(9Z))  (chloroplast)
   Genes: PHATRDRAFT_14125 or PHATRDRAFT_54168 or PHATRDRAFT_9619

253. Galactolipid acylhydrolase (MGDG)(16:1(9Z)/18:1(9Z))
   2 H2O + 1,2-Diacyl-3-O-galactosyl-sn-glycerol(16:1(9Z)/18:1(9Z)) => 2 H+ + Hexadecenoate (n-C16:1) + Octadecenoate (n-C18:1) + Galactosylglycerol  (chloroplast)
   Genes: PHATRDRAFT_46193

254. Monogalactosyldiacylglycerol synthase(20:5(5Z,8Z,11Z,14Z,17Z)/20:5(5Z,8Z,11Z,14Z,17Z))
   1,2-Diacyl-sn-glycerol(20:5(5Z,8Z,11Z,14Z,17Z)/20:5(5Z,8Z,11Z,14Z,17Z)) + UDPgalactose => H+ + UDP + 1,2-Diacyl-3-O-galactosyl-sn-glycerol(20:5(5Z,8Z,11Z,14Z,17Z)/20:5(5Z,8Z,11Z,14Z,17Z))  (cytosol)
   Genes: PHATRDRAFT_9619

255. UDP-galactose-dependent DGDG synthase(20:5(5Z,8Z,11Z,14Z,17Z)/20:5(5Z,8Z,11Z,14Z,17Z))
   UDPgalactose + 1,2-Diacyl-3-O-galactosyl-sn-glycerol(20:5(5Z,8Z,11Z,14Z,17Z)/20:5(5Z,8Z,11Z,14Z,17Z)) => H+ + UDP + Digalactosyl-diacylglycerol(20:5(5Z,8Z,11Z,14Z,17Z)/20:5(5Z,8Z,11Z,14Z,17Z))  (cytosol)
   Genes: PHATRDRAFT_2215

256. Digalactosyl-diacylglycerol galactohydrolase (20:5(5Z,8Z,11Z,14Z,17Z)/20:5(5Z,8Z,11Z,14Z,17Z))
   H2O + Digalactosyl-diacylglycerol(20:5(5Z,8Z,11Z,14Z,17Z)/20:5(5Z,8Z,11Z,14Z,17Z)) => D-Galactose + 1,2-Diacyl-3-O-galactosyl-sn-glycerol(20:5(5Z,8Z,11Z,14Z,17Z)/20:5(5Z,8Z,11Z,14Z,17Z))  (cytosol)
   Genes: PHATRDRAFT_50372

257. Galactolipid galactosyltransferase(20:5(5Z,8Z,11Z,14Z,17Z)/20:5(5Z,8Z,11Z,14Z,17Z))
   2 1,2-Diacyl-3-O-galactosyl-sn-glycerol(20:5(5Z,8Z,11Z,14Z,17Z)/20:5(5Z,8Z,11Z,14Z,17Z)) => 1,2-Diacyl-sn-glycerol(20:5(5Z,8Z,11Z,14Z,17Z)/20:5(5Z,8Z,11Z,14Z,17Z)) + Digalactosyl-diacylglycerol(20:5(5Z,8Z,11Z,14Z,17Z)/20:5(5Z,8Z,11Z,14Z,17Z))  (cytosol)
   Genes: PHATRDRAFT_43116

258. Galactolipid galactosyltransferase(20:5(5Z,8Z,11Z,14Z,17Z)/20:5(5Z,8Z,11Z,14Z,17Z))
   1,2-Diacyl-3-O-galactosyl-sn-glycerol(20:5(5Z,8Z,11Z,14Z,17Z)/20:5(5Z,8Z,11Z,14Z,17Z)) + 1,2-Diacyl-3-O-galactosyl-sn-glycerol(20:5(5Z,8Z,11Z,14Z,17Z)/16:1(9Z)) => 1,2-Diacyl-sn-glycerol(20:5(5Z,8Z,11Z,14Z,17Z)/16:1(9Z)) + Digalactosyl-diacylglycerol(20:5(5Z,8Z,11Z,14Z,17Z)/20:5(5Z,8Z,11Z,14Z,17Z))  (cytosol)
   Genes: PHATRDRAFT_43116

259. Monogalactosyldiacylglycerol synthase(20:5(5Z,8Z,11Z,14Z,17Z)/16:1(9Z))
   1,2-Diacyl-sn-glycerol(20:5(5Z,8Z,11Z,14Z,17Z)/16:1(9Z)) + UDPgalactose => H+ + UDP + 1,2-Diacyl-3-O-galactosyl-sn-glycerol(20:5(5Z,8Z,11Z,14Z,17Z)/16:1(9Z))  (cytosol)
   Genes: PHATRDRAFT_9619

260. UDP-galactose-dependent DGDG synthase(20:5(5Z,8Z,11Z,14Z,17Z)/16:1(9Z))
   UDPgalactose + 1,2-Diacyl-3-O-galactosyl-sn-glycerol(20:5(5Z,8Z,11Z,14Z,17Z)/16:1(9Z)) => H+ + UDP + Digalactosyl-diacylglycerol(20:5(5Z,8Z,11Z,14Z,17Z)/16:1(9Z))  (cytosol)
   Genes: PHATRDRAFT_2215

261. Digalactosyl-diacylglycerol galactohydrolase (20:5(5Z,8Z,11Z,14Z,17Z)/16:1(9Z))
   H2O + Digalactosyl-diacylglycerol(20:5(5Z,8Z,11Z,14Z,17Z)/16:1(9Z)) => D-Galactose + 1,2-Diacyl-3-O-galactosyl-sn-glycerol(20:5(5Z,8Z,11Z,14Z,17Z)/16:1(9Z))  (cytosol)
   Genes: PHATRDRAFT_50372

262. Galactolipid galactosyltransferase(20:5(5Z,8Z,11Z,14Z,17Z)/16:1(9Z))
   1,2-Diacyl-3-O-galactosyl-sn-glycerol(20:5(5Z,8Z,11Z,14Z,17Z)/20:5(5Z,8Z,11Z,14Z,17Z)) + 1,2-Diacyl-3-O-galactosyl-sn-glycerol(20:5(5Z,8Z,11Z,14Z,17Z)/16:1(9Z)) => 1,2-Diacyl-sn-glycerol(20:5(5Z,8Z,11Z,14Z,17Z)/20:5(5Z,8Z,11Z,14Z,17Z)) + Digalactosyl-diacylglycerol(20:5(5Z,8Z,11Z,14Z,17Z)/16:1(9Z))  (cytosol)
   Genes: PHATRDRAFT_43116

263. Galactolipid galactosyltransferase(20:5(5Z,8Z,11Z,14Z,17Z)/16:1(9Z))
   2 1,2-Diacyl-3-O-galactosyl-sn-glycerol(20:5(5Z,8Z,11Z,14Z,17Z)/16:1(9Z)) => 1,2-Diacyl-sn-glycerol(20:5(5Z,8Z,11Z,14Z,17Z)/16:1(9Z)) + Digalactosyl-diacylglycerol(20:5(5Z,8Z,11Z,14Z,17Z)/16:1(9Z))  (cytosol)
   Genes: PHATRDRAFT_43116

264. Galactolipid galactosyltransferase(20:5(5Z,8Z,11Z,14Z,17Z)/16:1(9Z))
   1,2-Diacyl-3-O-galactosyl-sn-glycerol(20:5(5Z,8Z,11Z,14Z,17Z)/16:1(9Z)) + 1,2-Diacyl-3-O-galactosyl-sn-glycerol(14:0/16:0) => 1,2-Diacyl-sn-glycerol(14:0/16:0) + Digalactosyl-diacylglycerol(20:5(5Z,8Z,11Z,14Z,17Z)/16:1(9Z))  (cytosol)
   Genes: PHATRDRAFT_43116

265. Monogalactosyldiacylglycerol synthase(14:0/16:0)
   1,2-Diacyl-sn-glycerol(14:0/16:0) + UDPgalactose => H+ + UDP + 1,2-Diacyl-3-O-galactosyl-sn-glycerol(14:0/16:0)  (cytosol)
   Genes: PHATRDRAFT_9619

266. UDP-galactose-dependent DGDG synthase(14:0/16:0)
   UDPgalactose + 1,2-Diacyl-3-O-galactosyl-sn-glycerol(14:0/16:0) => H+ + UDP + Digalactosyl-diacylglycerol(14:0/16:0)  (cytosol)
   Genes: PHATRDRAFT_2215

267. Digalactosyl-diacylglycerol galactohydrolase (14:0/16:0)
   H2O + Digalactosyl-diacylglycerol(14:0/16:0) => D-Galactose + 1,2-Diacyl-3-O-galactosyl-sn-glycerol(14:0/16:0)  (cytosol)
   Genes: PHATRDRAFT_50372

268. Galactolipid galactosyltransferase(20:5(5Z,8Z,11Z,14Z,17Z)/20:5(5Z,8Z,11Z,14Z,17Z))
   1,2-Diacyl-3-O-galactosyl-sn-glycerol(20:5(5Z,8Z,11Z,14Z,17Z)/20:5(5Z,8Z,11Z,14Z,17Z)) + 1,2-Diacyl-3-O-galactosyl-sn-glycerol(14:0/16:0) => 1,2-Diacyl-sn-glycerol(14:0/16:0) + Digalactosyl-diacylglycerol(20:5(5Z,8Z,11Z,14Z,17Z)/20:5(5Z,8Z,11Z,14Z,17Z))  (cytosol)
   Genes: PHATRDRAFT_43116

269. Galactolipid galactosyltransferase(14:0/16:0)
   1,2-Diacyl-3-O-galactosyl-sn-glycerol(20:5(5Z,8Z,11Z,14Z,17Z)/20:5(5Z,8Z,11Z,14Z,17Z)) + 1,2-Diacyl-3-O-galactosyl-sn-glycerol(14:0/16:0) => 1,2-Diacyl-sn-glycerol(20:5(5Z,8Z,11Z,14Z,17Z)/20:5(5Z,8Z,11Z,14Z,17Z)) + Digalactosyl-diacylglycerol(14:0/16:0)  (cytosol)
   Genes: PHATRDRAFT_43116

270. Galactolipid galactosyltransferase(14:0/16:0)
   1,2-Diacyl-3-O-galactosyl-sn-glycerol(20:5(5Z,8Z,11Z,14Z,17Z)/16:1(9Z)) + 1,2-Diacyl-3-O-galactosyl-sn-glycerol(14:0/16:0) => 1,2-Diacyl-sn-glycerol(20:5(5Z,8Z,11Z,14Z,17Z)/16:1(9Z)) + Digalactosyl-diacylglycerol(14:0/16:0)  (cytosol)
   Genes: PHATRDRAFT_43116

271. Galactolipid galactosyltransferase(14:0/16:0)
   2 1,2-Diacyl-3-O-galactosyl-sn-glycerol(14:0/16:0) => 1,2-Diacyl-sn-glycerol(14:0/16:0) + Digalactosyl-diacylglycerol(14:0/16:0)  (cytosol)
   Genes: PHATRDRAFT_43116

272. Galactolipid galactosyltransferase(14:0/16:0)
   1,2-Diacyl-3-O-galactosyl-sn-glycerol(14:0/16:0) + 1,2-Diacyl-3-beta-D-galactosyl-sn-glycerol (n-C16) => 1,2-Diacyl-sn-glycerol (dihexadecanoyl, n-C16:0) + Digalactosyl-diacylglycerol(14:0/16:0)  (cytosol)
   Genes: PHATRDRAFT_43116

273. UDPgalactose 1,2-diacylglycerol 3-beta-D-galactosyltransferase (n-C16 0)
   1,2-Diacyl-sn-glycerol (dihexadecanoyl, n-C16:0) + UDPgalactose => H+ + UDP + 1,2-Diacyl-3-beta-D-galactosyl-sn-glycerol (n-C16)  (cytosol)
   Genes: PHATRDRAFT_9619

274. UDP-galactose-dependent DGDG synthase(16:0/16:0)
   UDPgalactose + 1,2-Diacyl-3-beta-D-galactosyl-sn-glycerol (n-C16) => H+ + UDP + Digalactosyl-diacylglycerol(n-C16)  (cytosol)
   Genes: PHATRDRAFT_2215

275. Digalactosyl-diacylglycerol galactohydrolase (16:0/16:0)
   H2O + Digalactosyl-diacylglycerol(n-C16) => D-Galactose + 1,2-Diacyl-3-beta-D-galactosyl-sn-glycerol (n-C16)  (cytosol)
   Genes: PHATRDRAFT_50372

276. Galactolipid galactosyltransferase(20:5(5Z,8Z,11Z,14Z,17Z)/20:5(5Z,8Z,11Z,14Z,17Z))
   1,2-Diacyl-3-O-galactosyl-sn-glycerol(20:5(5Z,8Z,11Z,14Z,17Z)/20:5(5Z,8Z,11Z,14Z,17Z)) + 1,2-Diacyl-3-beta-D-galactosyl-sn-glycerol (n-C16) => 1,2-Diacyl-sn-glycerol (dihexadecanoyl, n-C16:0) + Digalactosyl-diacylglycerol(20:5(5Z,8Z,11Z,14Z,17Z)/20:5(5Z,8Z,11Z,14Z,17Z))  (cytosol)
   Genes: PHATRDRAFT_43116

277. Galactolipid galactosyltransferase(20:5(5Z,8Z,11Z,14Z,17Z)/16:1(9Z))
   1,2-Diacyl-3-O-galactosyl-sn-glycerol(20:5(5Z,8Z,11Z,14Z,17Z)/16:1(9Z)) + 1,2-Diacyl-3-beta-D-galactosyl-sn-glycerol (n-C16) => 1,2-Diacyl-sn-glycerol (dihexadecanoyl, n-C16:0) + Digalactosyl-diacylglycerol(20:5(5Z,8Z,11Z,14Z,17Z)/16:1(9Z))  (cytosol)
   Genes: PHATRDRAFT_43116

278. Galactolipid galactosyltransferase(16:0/16:0)
   1,2-Diacyl-3-O-galactosyl-sn-glycerol(20:5(5Z,8Z,11Z,14Z,17Z)/20:5(5Z,8Z,11Z,14Z,17Z)) + 1,2-Diacyl-3-beta-D-galactosyl-sn-glycerol (n-C16) => 1,2-Diacyl-sn-glycerol(20:5(5Z,8Z,11Z,14Z,17Z)/20:5(5Z,8Z,11Z,14Z,17Z)) + Digalactosyl-diacylglycerol(n-C16)  (cytosol)
   Genes: PHATRDRAFT_43116

279. Galactolipid galactosyltransferase(16:0/16:0)
   1,2-Diacyl-3-O-galactosyl-sn-glycerol(20:5(5Z,8Z,11Z,14Z,17Z)/16:1(9Z)) + 1,2-Diacyl-3-beta-D-galactosyl-sn-glycerol (n-C16) => 1,2-Diacyl-sn-glycerol(20:5(5Z,8Z,11Z,14Z,17Z)/16:1(9Z)) + Digalactosyl-diacylglycerol(n-C16)  (cytosol)
   Genes: PHATRDRAFT_43116

280. Galactolipid galactosyltransferase(16:0/16:0)
   1,2-Diacyl-3-O-galactosyl-sn-glycerol(14:0/16:0) + 1,2-Diacyl-3-beta-D-galactosyl-sn-glycerol (n-C16) => 1,2-Diacyl-sn-glycerol(14:0/16:0) + Digalactosyl-diacylglycerol(n-C16)  (cytosol)
   Genes: PHATRDRAFT_43116

281. Galactolipid galactosyltransferase(16:0/16:0)
   2 1,2-Diacyl-3-beta-D-galactosyl-sn-glycerol (n-C16) => 1,2-Diacyl-sn-glycerol (dihexadecanoyl, n-C16:0) + Digalactosyl-diacylglycerol(n-C16)  (cytosol)
   Genes: PHATRDRAFT_43116

282. Galactolipid galactosyltransferase(16:0/16:0)
   1,2-Diacyl-3-beta-D-galactosyl-sn-glycerol (n-C16) + Monogalactosyldiacylglycerol (1-(9Z)-octadecenoyl,2-(9Z)-hexadecenoyl, 18:1(9Z)/16:1(9Z)) => 1,2-Diacyl-sn-glycerol (1-(9Z)-octadecenoyl,2-(9Z)-hexadecenoyl, 18:1(9Z)/16:1(9Z)) + Digalactosyl-diacylglycerol(n-C16)  (cytosol)
   Genes: PHATRDRAFT_43116

283. Monogalactosyldiacylglycerol synthase(18:1(9Z)/16:1(9Z))
   1,2-Diacyl-sn-glycerol (1-(9Z)-octadecenoyl,2-(9Z)-hexadecenoyl, 18:1(9Z)/16:1(9Z)) + UDPgalactose => H+ + UDP + Monogalactosyldiacylglycerol (1-(9Z)-octadecenoyl,2-(9Z)-hexadecenoyl, 18:1(9Z)/16:1(9Z))  (cytosol)
   Genes: PHATRDRAFT_9619

284. UDP-galactose-dependent DGDG synthase(18:1(9Z)/16:1(9Z))
   UDPgalactose + Monogalactosyldiacylglycerol (1-(9Z)-octadecenoyl,2-(9Z)-hexadecenoyl, 18:1(9Z)/16:1(9Z)) => H+ + UDP + Digalactosyldiacylglycerol (1-(9Z)-octadecenoyl,2-(9Z)-hexadecenoyl, 18:1(9Z)/16:1(9Z))  (cytosol)
   Genes: PHATRDRAFT_2215

285. Digalactosyl-diacylglycerol galactohydrolase (18:1(9Z)/16:1(9Z))
   H2O + Digalactosyldiacylglycerol (1-(9Z)-octadecenoyl,2-(9Z)-hexadecenoyl, 18:1(9Z)/16:1(9Z)) => D-Galactose + Monogalactosyldiacylglycerol (1-(9Z)-octadecenoyl,2-(9Z)-hexadecenoyl, 18:1(9Z)/16:1(9Z))  (cytosol)
   Genes: PHATRDRAFT_50372

286. Galactolipid galactosyltransferase(20:5(5Z,8Z,11Z,14Z,17Z)/20:5(5Z,8Z,11Z,14Z,17Z))
   1,2-Diacyl-3-O-galactosyl-sn-glycerol(20:5(5Z,8Z,11Z,14Z,17Z)/20:5(5Z,8Z,11Z,14Z,17Z)) + Monogalactosyldiacylglycerol (1-(9Z)-octadecenoyl,2-(9Z)-hexadecenoyl, 18:1(9Z)/16:1(9Z)) => 1,2-Diacyl-sn-glycerol (1-(9Z)-octadecenoyl,2-(9Z)-hexadecenoyl, 18:1(9Z)/16:1(9Z)) + Digalactosyl-diacylglycerol(20:5(5Z,8Z,11Z,14Z,17Z)/20:5(5Z,8Z,11Z,14Z,17Z))  (cytosol)
   Genes: PHATRDRAFT_43116

287. Galactolipid galactosyltransferase(20:5(5Z,8Z,11Z,14Z,17Z)/16:1(9Z))
   1,2-Diacyl-3-O-galactosyl-sn-glycerol(20:5(5Z,8Z,11Z,14Z,17Z)/16:1(9Z)) + Monogalactosyldiacylglycerol (1-(9Z)-octadecenoyl,2-(9Z)-hexadecenoyl, 18:1(9Z)/16:1(9Z)) => 1,2-Diacyl-sn-glycerol (1-(9Z)-octadecenoyl,2-(9Z)-hexadecenoyl, 18:1(9Z)/16:1(9Z)) + Digalactosyl-diacylglycerol(20:5(5Z,8Z,11Z,14Z,17Z)/16:1(9Z))  (cytosol)
   Genes: PHATRDRAFT_43116

288. Galactolipid galactosyltransferase(14:0/16:0)
   1,2-Diacyl-3-O-galactosyl-sn-glycerol(14:0/16:0) + Monogalactosyldiacylglycerol (1-(9Z)-octadecenoyl,2-(9Z)-hexadecenoyl, 18:1(9Z)/16:1(9Z)) => 1,2-Diacyl-sn-glycerol (1-(9Z)-octadecenoyl,2-(9Z)-hexadecenoyl, 18:1(9Z)/16:1(9Z)) + Digalactosyl-diacylglycerol(14:0/16:0)  (cytosol)
   Genes: PHATRDRAFT_43116

289. Galactolipid galactosyltransferase(18:1(9Z)/16:1(9Z))
   1,2-Diacyl-3-O-galactosyl-sn-glycerol(20:5(5Z,8Z,11Z,14Z,17Z)/20:5(5Z,8Z,11Z,14Z,17Z)) + Monogalactosyldiacylglycerol (1-(9Z)-octadecenoyl,2-(9Z)-hexadecenoyl, 18:1(9Z)/16:1(9Z)) => 1,2-Diacyl-sn-glycerol(20:5(5Z,8Z,11Z,14Z,17Z)/20:5(5Z,8Z,11Z,14Z,17Z)) + Digalactosyldiacylglycerol (1-(9Z)-octadecenoyl,2-(9Z)-hexadecenoyl, 18:1(9Z)/16:1(9Z))  (cytosol)
   Genes: PHATRDRAFT_43116

290. Galactolipid galactosyltransferase(18:1(9Z)/16:1(9Z))
   1,2-Diacyl-3-O-galactosyl-sn-glycerol(20:5(5Z,8Z,11Z,14Z,17Z)/16:1(9Z)) + Monogalactosyldiacylglycerol (1-(9Z)-octadecenoyl,2-(9Z)-hexadecenoyl, 18:1(9Z)/16:1(9Z)) => 1,2-Diacyl-sn-glycerol(20:5(5Z,8Z,11Z,14Z,17Z)/16:1(9Z)) + Digalactosyldiacylglycerol (1-(9Z)-octadecenoyl,2-(9Z)-hexadecenoyl, 18:1(9Z)/16:1(9Z))  (cytosol)
   Genes: PHATRDRAFT_43116

291. Galactolipid galactosyltransferase(18:1(9Z)/16:1(9Z))
   1,2-Diacyl-3-O-galactosyl-sn-glycerol(14:0/16:0) + Monogalactosyldiacylglycerol (1-(9Z)-octadecenoyl,2-(9Z)-hexadecenoyl, 18:1(9Z)/16:1(9Z)) => 1,2-Diacyl-sn-glycerol(14:0/16:0) + Digalactosyldiacylglycerol (1-(9Z)-octadecenoyl,2-(9Z)-hexadecenoyl, 18:1(9Z)/16:1(9Z))  (cytosol)
   Genes: PHATRDRAFT_43116

292. Galactolipid galactosyltransferase(18:1(9Z)/16:1(9Z))
   1,2-Diacyl-3-beta-D-galactosyl-sn-glycerol (n-C16) + Monogalactosyldiacylglycerol (1-(9Z)-octadecenoyl,2-(9Z)-hexadecenoyl, 18:1(9Z)/16:1(9Z)) => 1,2-Diacyl-sn-glycerol (dihexadecanoyl, n-C16:0) + Digalactosyldiacylglycerol (1-(9Z)-octadecenoyl,2-(9Z)-hexadecenoyl, 18:1(9Z)/16:1(9Z))  (cytosol)
   Genes: PHATRDRAFT_43116

293. Galactolipid galactosyltransferase(18:1(9Z)/16:1(9Z))
   2 Monogalactosyldiacylglycerol (1-(9Z)-octadecenoyl,2-(9Z)-hexadecenoyl, 18:1(9Z)/16:1(9Z)) => 1,2-Diacyl-sn-glycerol (1-(9Z)-octadecenoyl,2-(9Z)-hexadecenoyl, 18:1(9Z)/16:1(9Z)) + Digalactosyldiacylglycerol (1-(9Z)-octadecenoyl,2-(9Z)-hexadecenoyl, 18:1(9Z)/16:1(9Z))  (cytosol)
   Genes: PHATRDRAFT_43116

294. Monogalactosyl-diacylglycerol galactohydrolase (18:1(9Z)/16:1(9Z))
   H2O + Monogalactosyldiacylglycerol (1-(9Z)-octadecenoyl,2-(9Z)-hexadecenoyl, 18:1(9Z)/16:1(9Z)) => 1,2-Diacyl-sn-glycerol (1-(9Z)-octadecenoyl,2-(9Z)-hexadecenoyl, 18:1(9Z)/16:1(9Z)) + D-Galactose  (cytosol)
   Genes: PHATRDRAFT_45673

295. Monogalactosyl-diacylglycerol galactohydrolase (16:0/16:0)
   H2O + 1,2-Diacyl-3-beta-D-galactosyl-sn-glycerol (n-C16) => 1,2-Diacyl-sn-glycerol (dihexadecanoyl, n-C16:0) + D-Galactose  (cytosol)
   Genes: PHATRDRAFT_45673

296. Monogalactosyl-diacylglycerol galactohydrolase (14:0/16:0)
   H2O + 1,2-Diacyl-3-O-galactosyl-sn-glycerol(14:0/16:0) => 1,2-Diacyl-sn-glycerol(14:0/16:0) + D-Galactose  (cytosol)
   Genes: PHATRDRAFT_45673

297. Monogalactosyl-diacylglycerol galactohydrolase (20:5(5Z,8Z,11Z,14Z,17Z)/16:1(9Z))
   H2O + 1,2-Diacyl-3-O-galactosyl-sn-glycerol(20:5(5Z,8Z,11Z,14Z,17Z)/16:1(9Z)) => 1,2-Diacyl-sn-glycerol(20:5(5Z,8Z,11Z,14Z,17Z)/16:1(9Z)) + D-Galactose  (cytosol)
   Genes: PHATRDRAFT_45673

298. Monogalactosyl-diacylglycerol galactohydrolase (20:5(5Z,8Z,11Z,14Z,17Z)/20:5(5Z,8Z,11Z,14Z,17Z))
   H2O + 1,2-Diacyl-3-O-galactosyl-sn-glycerol(20:5(5Z,8Z,11Z,14Z,17Z)/20:5(5Z,8Z,11Z,14Z,17Z)) => 1,2-Diacyl-sn-glycerol(20:5(5Z,8Z,11Z,14Z,17Z)/20:5(5Z,8Z,11Z,14Z,17Z)) + D-Galactose  (cytosol)
   Genes: PHATRDRAFT_45673